A KEGG organism pathway
Organism: Rhodovulum sp. HP10 (Prokaryotes > Bacteria > Alphaproteobacteria > Rhodovulum)
Projected from a reference pathway through KEGG orthologs, so not all of it need apply to this organism.

Reactions
  Succinate semialdehyde => Succinate. Succinate semialdehyde + NAD+ + H2O <=> Succinate + NADH + H+ (R00713, EC 1.2.1.16). Catalysed by succinate-semialdehyde dehydrogenase / glutarate-semialdehyde dehydrogenase: ACK8CO_11150, ACK8CO_14655.
  Succinate semialdehyde => Succinate. Succinate semialdehyde + NADP+ + H2O <=> Succinate + NADPH + H+ (R00714, EC 1.2.1.16, 1.2.1.79). Catalysed by succinate-semialdehyde dehydrogenase / glutarate-semialdehyde dehydrogenase: ACK8CO_11150, ACK8CO_14655.
  L-Glutamate <=> Ammonia + 2-Oxoglutarate. L-Glutamate + NADP+ + H2O <=> 2-Oxoglutarate + Ammonia + NADPH + H+ (R00248, EC 1.4.1.13). Catalysed by glutamate synthase (NADPH) large chain: gltB (ACK8CO_09055); glutamate synthase (NADPH) small chain: ACK8CO_09065.
  L-Glutamine + 2-Oxoglutarate => L-Glutamate. 2 L-Glutamate + NADP+ <=> L-Glutamine + 2-Oxoglutarate + NADPH + H+ (R00114, EC 1.4.1.13). Catalysed by glutamate synthase (NADPH) large chain: gltB; glutamate synthase (NADPH) small chain: ACK8CO_09065.
  L-Glutamate => L-Glutamine. ATP + L-Glutamate + Ammonia <=> ADP + Orthophosphate + L-Glutamine (R00253, EC 6.3.1.2). Catalysed by glutamine synthetase: glnA (ACK8CO_03970), ACK8CO_12860, ACK8CO_12870.
  L-Glutamine => Ammonia + L-Glutamate. L-Glutamine + H2O <=> L-Glutamate + Ammonia (R00256, EC 3.5.1.2, 6.3.5.5). Catalysed by carbamoyl-phosphate synthase large subunit: carB (ACK8CO_04480); carbamoyl-phosphate synthase small subunit: carA (ACK8CO_17940); phosphoribosylformylglycinamidine synthase subunit PurQ / glutaminase: purQ (ACK8CO_02510).
  L-Glutamine => Carbamoyl phosphate. 2 ATP + L-Glutamine + HCO3- + H2O <=> 2 ADP + Orthophosphate + L-Glutamate + Carbamoyl phosphate (R00575, EC 6.3.5.5). Catalysed by carbamoyl-phosphate synthase large subunit: carB; carbamoyl-phosphate synthase small subunit: carA.
  L-Glutamine => D-Glucosamine 6-phosphate. L-Glutamine + D-Fructose 6-phosphate <=> L-Glutamate + D-Glucosamine 6-phosphate (R00768, EC 2.6.1.16). Catalysed by glutamine---fructose-6-phosphate transaminase (isomerizing): glmS (ACK8CO_16310).
  L-Glutamine => 5-Phosphoribosylamine. 5-Phosphoribosylamine + Diphosphate + L-Glutamate <=> L-Glutamine + 5-Phospho-alpha-D-ribose 1-diphosphate + H2O (R01072, EC 2.4.2.14). Catalysed by amidophosphoribosyltransferase: purF (ACK8CO_03475).
  (S)-1-Pyrroline-5-carboxylate <=> L-Glutamate. (S)-1-Pyrroline-5-carboxylate + NAD+ + 2 H2O <=> L-Glutamate + NADH + H+ (R00707, EC 1.2.1.88). Catalysed by RHH-type transcriptional regulator, proline utilization regulon repressor / proline dehydrogenase / delta 1-pyrroline-5-carboxylate dehydrogenase: putA (ACK8CO_18450).
  (S)-1-Pyrroline-5-carboxylate <=> L-Glutamate. (S)-1-Pyrroline-5-carboxylate + NADP+ + 2 H2O <=> L-Glutamate + NADPH + H+ (R00708, EC 1.2.1.88). Catalysed by RHH-type transcriptional regulator, proline utilization regulon repressor / proline dehydrogenase / delta 1-pyrroline-5-carboxylate dehydrogenase: putA.
  Pyruvate => L-Alanine. L-Alanine + NAD+ + H2O <=> Pyruvate + Ammonia + NADH + H+ (R00396, EC 1.4.1.1). Catalysed by alanine dehydrogenase: ald (ACK8CO_07135).
  L-Aspartate <=> Oxaloacetate. L-Aspartate + 2-Oxoglutarate <=> Oxaloacetate + L-Glutamate (R00355, EC 2.6.1.1). Catalysed by aspartate aminotransferase: ACK8CO_11070, ACK8CO_18335.
  L-Aspartate => N6-(1,2-Dicarboxyethyl)-AMP. GTP + IMP + L-Aspartate <=> GDP + Orthophosphate + N6-(1,2-Dicarboxyethyl)-AMP (R01135, EC 6.3.4.4). Catalysed by adenylosuccinate synthase: ACK8CO_12925.
  N6-(1,2-Dicarboxyethyl)-AMP => Fumarate. N6-(1,2-Dicarboxyethyl)-AMP <=> Fumarate + AMP (R01083, EC 4.3.2.2). Catalysed by adenylosuccinate lyase: purB (ACK8CO_03985).
  L-Aspartate => N-Carbamoyl-L-aspartate. Carbamoyl phosphate + L-Aspartate <=> Orthophosphate + N-Carbamoyl-L-aspartate (R01397, EC 2.1.3.2). Catalysed by aspartate carbamoyltransferase catalytic subunit: ACK8CO_16530.
  L-Aspartate => N-(L-Arginino)succinate. ATP + L-Citrulline + L-Aspartate <=> AMP + Diphosphate + N-(L-Arginino)succinate (R01954, EC 6.3.4.5). Catalysed by argininosuccinate synthase: ACK8CO_09315.
  N-(L-Arginino)succinate => Fumarate. N-(L-Arginino)succinate <=> Fumarate + L-Arginine (R01086, EC 4.3.2.1). Catalysed by argininosuccinate lyase: argH (ACK8CO_16705).

This pathway is Alanine, aspartate and glutamate metabolism - Rhodovulum sp. HP10.
KEGG pathway rhov00250
Class: Metabolism > Amino acid metabolism
